Thiamine metabolism in Helicobacter pylori UM034
Subsystem of AGORA2 Helicobacter pylori UM034, a genome-scale metabolic model of Helicobacter pylori UM034, version 2.01. It holds 7 reactions and 11 genes.
Reactions are grouped by the subsystem they have in other AGORA2 strains.

- 4-Methyl-5-(2-hydroxyethyl)-thiazole + ATP => 4-Methyl-5-(2-phosphoethyl)-thiazole + ADP + proton in the cytoplasm. hydroxyethylthiazole kinase (EC 2.7.1.50), encoded by WP_024116446.1 or H267_RS0100790.
- 2-Methyl-4-amino-5-hydroxymethylpyrimidine diphosphate + 4-Methyl-5-(2-phosphoethyl)-thiazole + proton => Diphosphate + Thiamin monophosphate in the cytoplasm. thiamine-phosphate diphosphorylase (EC 2.5.1.3), encoded by H267_RS0100780.
- 2-Methyl-4-amino-5-hydroxymethylpyrimidine diphosphate + 4-Methyl-5-[2-(phosphonooxy)ethyl]-1,3-thiazole-2-carboxylate + 2 proton <=> Carbon dioxide + Diphosphate + Thiamin monophosphate in the cytoplasm. Thiamine-phosphate diphosphorylase, encoded by 1287064.3.158_5.peg.
- 4-Amino-5-hydroxymethyl-2-methylpyrimidine + ATP => 4-Amino-2-methyl-5-phosphomethylpyrimidine + ADP + proton in the cytoplasm. hydroxymethylpyrimidine kinase (ATP) (EC 2.7.1.49), encoded by H267_RS0100785.
- 4-Amino-2-methyl-5-phosphomethylpyrimidine + ATP => 2-Methyl-4-amino-5-hydroxymethylpyrimidine diphosphate + ADP in the cytoplasm. phosphomethylpyrimidine kinase (EC 2.7.4.7), encoded by 1287064.3.159_18.peg.
- ATP + L-cysteine + 1-deoxy-D-xylulose 5-phosphate + L-tyrosine => 4-Hydroxy-benzyl alcohol + 4-Methyl-5-(2-phosphoethyl)-thiazole + L-alanine + AMP + Carbon dioxide + Water + proton + Diphosphate in the cytoplasm. thiazole phosphate synthesis, encoded by unknown genes and H267_RS0100620 and (H267_RS0106040 or WP_024117186.1 or H267_RS0102900).
- ATP + Thiamin => AMP + proton + Thiamine diphosphate in the cytoplasm. Thiamin Pyrophosphokinase (Ec 2.7.6.2), encoded by H267_RS0104475.

Genes: WP_024116446.1, H267_RS0100790, H267_RS0100785, 1287064.3.159_18.peg, H267_RS0100620, H267_RS0106040, WP_024117186.1, H267_RS0102900, H267_RS0104475, H267_RS0100780, 1287064.3.158_5.peg